Pathway: Teichoic acid biosynthesis - Synechocystis sp. PCC 6714
KEGG pathway syj00552
Organism: Synechocystis sp. PCC 6714 (Prokaryotes > Bacteria > Cyanobacteriota > Synechocystis)
The steps and any description are KEGG's general ones. This genome's genes are matched to them by orthology.
Class: Metabolism > Glycan biosynthesis and metabolism

[Reactions]
di-trans,poly-cis-Undecaprenyl diphosphate => di-trans,poly-cis-Undecaprenyl phosphate. di-trans,poly-cis-Undecaprenyl diphosphate + H2O <=> di-trans,poly-cis-Undecaprenyl phosphate + Orthophosphate (R05627, EC 3.6.1.27). Catalysed by undecaprenyl-diphosphatase: uppP (D082_01800).
UDP-N-acetyl-D-glucosamine + di-trans,poly-cis-Undecaprenyl phosphate => N-Acetyl-alpha-D-glucosaminyl-diphospho-ditrans,octacis-undecaprenol. UDP-N-acetyl-D-glucosamine + di-trans,poly-cis-Undecaprenyl phosphate <=> N-Acetyl-alpha-D-glucosaminyl-diphospho-ditrans,octacis-undecaprenol + UMP (R12859, EC 2.7.8.33). Catalysed by UDP-GlcNAc:undecaprenyl-phosphate/decaprenyl-phosphate GlcNAc-1-phosphate transferase: lim (D082_20030).
N-Acetyl-alpha-D-glucosaminyl-diphospho-ditrans,octacis-undecaprenol + UDP-N-acetyl-D-mannosamine => N-Acetyl-beta-D-mannosaminyl-(1->4)-N-acetyl-alpha-D-glucosaminyl-diphospho-ditrans,octacis-undecaprenol. UDP-N-acetyl-D-mannosamine + N-Acetyl-alpha-D-glucosaminyl-diphospho-ditrans,octacis-undecaprenol <=> N-Acetyl-beta-D-mannosaminyl-(1->4)-N-acetyl-alpha-D-glucosaminyl-diphospho-ditrans,octacis-undecaprenol + UDP (R06129, EC 2.4.1.187). Catalysed by N-acetylglucosaminyldiphosphoundecaprenol N-acetyl-beta-D-mannosaminyltransferase: rffM (D082_18190), rffM (D082_33480).

[Other genes on the map]
lytR (D082_01250): Cell envelope-associated transcriptional attenuator LytR-CpsA-Psr, subfamily M [K01005; EC 2.7.8.-]
psr (D082_22120): Cell envelope-associated transcriptional attenuator LytR-CpsA-Psr, subfamily M [K01005; EC 2.7.8.-]
